One subsystem of AGORA2 Enterococcus faecium 504, a genome-scale metabolic model of Enterococcus faecium 504, version 2.01: 4 reactions and 7 genes.

reaction | equation | compartment | EC | gene rule | PMID
Adenine Phosphoribosyltransferase | Adenine + 5-Phospho-alpha-D-ribose 1-diphosphate => AMP + Diphosphate | cytosol | 2.4.2.7, 2.4.2.8 | E6A31_RS06125 or HMPREF1347_RS11565 | -
Guanine Phosphoribosyltransferase | Guanine + 5-Phospho-alpha-D-ribose 1-diphosphate => GMP + Diphosphate | cytosol | 2.4.2.22, 2.4.2.7, 2.4.2.8 | HMPREF1347_RS14460 | -
Hypoxanthine Phosphoribosyltransferase (Hypoxanthine) | Hypoxanthine + 5-Phospho-alpha-D-ribose 1-diphosphate => IMP + Diphosphate | cytosol | 2.4.2.8 | HMPREF1347_RS14460 | -
uracil phosphoribosyltransferase | 5-Phospho-alpha-D-ribose 1-diphosphate + uracil => Diphosphate + UMP | cytosol | 2.4.2.9 | (HMPREF1347_RS05350 or WP_002294855.1 or HMPREF1347_RS11365 or upp) and HMPREF1347_RS11365 | -

Genes: E6A31_RS06125, HMPREF1347_RS11565, HMPREF1347_RS14460, HMPREF1347_RS05350, WP_002294855.1, HMPREF1347_RS11365, upp

Subsystem: Nucleotide salvage pathway